One subsystem of Lactobacillus plantarum strain Nizo2259 (Tjmoutinho/Lactobacillus), a genome-scale metabolic model of Lactiplantibacillus plantarum: 6 reactions and 1 gene.
The model file names no subsystems; reactions are grouped by the subsystem or pathway that their identifiers have in BiGG, VMH, KEGG or MetaCyc, so a group may be only a fragment of its pathway.

- 4-Coumaroyl-CoA + Pelargonin <=> CoA + Pelargonidin 3-O-beta-D-glucoside 5-O-(6-coumaroyl-beta-D-glucoside) in the cytosol. hydroxycinnamoyl-CoA:anthocyanidin 3,5-diglucoside 5-O-glucoside-6'''-O-hydroxycinnamoyltransferase (EC 2.3.1.153), encoded by 1590_._234_._peg_._3387.
- Caffeoyl-CoA + Cyanin <=> CoA + Cyanidin 3-glucoside 5-caffeoylglucoside in the cytosol. hydroxycinnamoyl-CoA:anthocyanidin 3,5-diglucoside 5-O-glucoside-6'''-O-hydroxycinnamoyltransferase (EC 2.3.1.153), encoded by 1590_._234_._peg_._3387.
- Caffeoyl-CoA + Delphin <=> CoA + Delphinidin 3-glucoside 5-caffoyl-glucoside in the cytosol. hydroxycinnamoyl-CoA:anthocyanidin 3,5-diglucoside 5-O-glucoside-6'''-O-hydroxycinnamoyltransferase (EC 2.3.1.153), encoded by 1590_._234_._peg_._3387.
- 4-Coumaroyl-CoA + Delphin <=> CoA + Delphinidin 3-O-beta-D-glucoside 5-O-(6-coumaroyl-beta-D-glucoside) in the cytosol. hydroxycinnamoyl-CoA:anthocyanidin 3,5-diglucoside 5-O-glucoside-6'''-O-hydroxycinnamoyltransferase (EC 2.3.1.153), encoded by 1590_._234_._peg_._3387.
- Caffeoyl-CoA + Pelargonin <=> CoA + Pelargonidin 3-glucoside 5-caffeoylglucoside in the cytosol. hydroxycinnamoyl-CoA:anthocyanidin 3,5-diglucoside 5-O-glucoside-6'''-O-hydroxycinnamoyltransferase (EC 2.3.1.153), encoded by 1590_._234_._peg_._3387.
- 4-Coumaroyl-CoA + Cyanin <=> CoA + Cyanidin 3-O-beta-D-glucoside 5-O-(6-coumaroyl-beta-D-glucoside) in the cytosol. hydroxycinnamoyl-CoA:anthocyanidin 3,5-diglucoside 5-O-glucoside-6'''-O-hydroxycinnamoyltransferase (EC 2.3.1.153), encoded by 1590_._234_._peg_._3387.

Subsystem: Anthocyanin biosynthesis